One subsystem of 1496.4688.PATRIC.KEGGprot.bhi (csbl/cdifficile_diet_interactions), a genome-scale metabolic model of an organism or community that the file does not name: 15 reactions and 30 genes.
The model file names no subsystems; reactions are grouped by the subsystem or pathway that their identifiers have in BiGG, VMH, KEGG or MetaCyc, so a group may be only a fragment of its pathway.
Gene identifiers with a prefix, such as mfv:Mfer_0319, appear to be sequence matches in KEGG and can belong to other species.

- 7,8-didemethyl-8-hydroxy-5-deazariboflavin + lactyl-(2)-diphospho-(5')-guanosine -> 10-[(2S,3S,4R)-5-{[(1S)-1-carboxylatoethyl phosphonato]oxy}-2,3,4-trihydroxypentyl]-8-hydroxy- 2,4-dioxo-2H,3H,4H,10H-pyrimido[4,5-b]quinolin-3-ide + H+ + GMP in the cytosol. (2S)-Lactyl-2-Diphospho-5'-Guanosine:7,8-Didemethyl-8-Hydroxy-5-Deazariboflavin Lactylphosphotransferase (EC 2.7.8.28), encoded by mfv:Mfer_0319.
- L-Glutamate + GTP + 10-[(2S,3S,4R)-5-{[(1S)-1-carboxylatoethyl phosphonato]oxy}-2,3,4-trihydroxypentyl]-8-hydroxy- 2,4-dioxo-2H,3H,4H,10H-pyrimido[4,5-b]quinolin-3-ide -> Coenzyme F420-1 + Phosphate + GDP + H+ in the cytosol. L-glutamate:coenzyme F420-0 ligase (GDP-forming) (EC 6.3.2.31), encoded by kbs:EPA93_18905 or rxy:Rxyl_0973 or mst:Msp_1402.
- Coenzyme F420-1 + L-Glutamate + GTP -> Coenzyme F420 + Phosphate + GDP + H+ in the cytosol. L-glutamate:coenzyme F420-1 ligase (GDP-forming) (EC 6.3.2.34), encoded by kbs:EPA93_18905 or rxy:Rxyl_0973 or mst:Msp_1402.
- CO2 + 3 H+ + Reducedferredoxin <-> H2O + CO + Oxidizedferredoxin in the cytosol. carbon-monoxide,water:ferredoxin oxidoreductase (EC 1.2.7.4), encoded by cdf:CD630_01750 or tfr:BR63_06570 or cdf:CD630_01740 or dhy:DESAM_22496 or cdf:CD630_07160.
- CO + 5-Methyl-H4MPT + CoA -> H4MPT + Acetyl-CoA + H+ in the cytosol. Carbon Monoxide Dehydrogenase/Acetyl-Coa Synthase (Codh/Acs) (EC 1.2.7.4, 1.2.99.2, 2.1.1.-), encoded by cdf:CD630_07250 or cdf:CD630_07260.
- L-Serine + H4MPT <-> 5,10-Methylenetetrahydromethanopterin + H2O + Glycine in the cytosol. 5,10-methylenetetrahydromethanopterin:glycine hydroxymethyltransferase (EC 2.1.2.-, 2.1.2.1), encoded by cdf:CD630_27260 or cdf:CD630_28340.
- Formylmethanofuran + H2O <-> Methanofuran + Formate in the cytosol. rxn07849 (EC 1.2.99.5), encoded by dfl:DFE_1350 or dth:DICTH_1969 or pdc:CDIF630_00293.
- NADP + Formate -> NADPH + CO2 in the cytosol. Formate dehydrogenase (NADP+) (EC 1.17.1.10, 1.2.1.43), encoded by psel:GM415_12865 or chy:CHY_0733.
- Glycerone-phosphate + Glyceraldehyde3-phosphate <-> D-fructose-1,6-bisphosphate in the cytosol. Fructose-Bisphosphate Aldolase, Putative (EC 4.1.2.13), encoded by cdf:CD630_31350 or cdc:CD196_2932 or cdc:CD196_0388.
- H2O + D-fructose-1,6-bisphosphate <-> Phosphate + D-fructose-6-phosphate in the cytosol. Fructose-1,6-Bisphosphatase, Putative / D-Fructose-1,6-Bisphosphate 1-Phosphohydrolase, Putative / Fbpase, Putative (EC 3.1.3.11), encoded by cdf:CD630_11910.
- D-arabino-6-Phospho-hex-3-ulose <-> D-fructose-6-phosphate in the cytosol. D-Arabino-Hex-3-Ulose-6-Phosphate Isomerase (EC 5.3.1.27), encoded by ast:Asulf_00165 or lbm:DS830_06210.
- ATP + D-fructose-6-phosphate <-> ADP + H+ + D-fructose-1,6-bisphosphate in the cytosol. Phosphofructokinase (EC 2.7.1.11), encoded by cdf:CD630_31100 or pdc:CDIF630_03359 or cdf:CD630_33950.
- CoM-S-S-CoB + Dihydromethanophenazine <-> HTP + Methanophenazine + CoM in the cytosol. Coenzyme B:coenzyme M:methanophenazine oxidoreductase (EC 1.8.98.1), encoded by mhaz:BHR79_08975.
- (CH3)2NH + CoM <-> Methanamine + Methyl CoM in the cytosol. dimethylamine:5-hydroxybenzimidazolylcobamide Co-methyltransferase (EC 2.1.1.249), encoded by psor:RSJ16_09065.
- L-Glutamate + Methanamine <-> N-Methyl-L-glutamate + NH3 in the cytosol. Methylamine:L-glutamate N-methyltransferase (EC 2.1.1.21), encoded by pdc:CDIF630_00947.

Subsystem: Methane metabolism